Pathway: Oxidative phosphorylation - Escherichia coli clone D i14
KEGG pathway elc00190
Organism: Escherichia coli clone D i14 (Prokaryotes > Bacteria > Enterobacteria > Escherichia)
Derived from the reference map by orthology, which does not show that the pathway is active here.
Class: Metabolism > Energy metabolism

Reactions
* Succinate + Quinone => Fumarate + Hydroquinone. Quinone + Succinate <=> Hydroquinone + Fumarate (R02164, EC 1.3.5.1). Catalysed by succinate dehydrogenase flavoprotein subunit: sdhA (i14_0771); succinate dehydrogenase iron-sulfur subunit: sdhB (i14_0772); succinate dehydrogenase cytochrome b subunit: sdhC (i14_0769); succinate dehydrogenase membrane anchor subunit: sdhD (i14_0770); succinate dehydrogenase flavoprotein subunit: frdA (i14_4750); succinate dehydrogenase iron-sulfur subunit: frdB (i14_4749); succinate dehydrogenase subunit C: frdC (i14_4748); succinate dehydrogenase subunit D: frdD (i14_4747).
* Ubiquinone + NADH + H+ => Ubiquinol + NAD+. Ubiquinone + NADH + H+ + 4 H+ <=> Ubiquinol + NAD+ + 4 H+ (R11945, EC 7.1.1.2). Catalysed by NADH-quinone oxidoreductase subunit A: nuoA (i14_2627); NADH-quinone oxidoreductase subunit B: nuoB (i14_2626); NADH-quinone oxidoreductase subunit E: nuoE (i14_2624); NADH-quinone oxidoreductase subunit F: nuoF (i14_2623); NADH-quinone oxidoreductase subunit G: nuoG (i14_2622); NADH-quinone oxidoreductase subunit H: nuoH (i14_2621); NADH-quinone oxidoreductase subunit I: nuoI (i14_2620); NADH-quinone oxidoreductase subunit J: nuoJ (i14_2619); NADH-quinone oxidoreductase subunit K: nuoK (i14_2618); NADH-quinone oxidoreductase subunit L: nuoL (i14_2617); NADH-quinone oxidoreductase subunit M: nuoM (i14_2616); NADH-quinone oxidoreductase subunit N: nuoN (i14_2615); NADH-quinone oxidoreductase subunit C/D: nuoC (i14_2625).

Other genes on the map
* ndh (i14_1264): NADH dehydrogenase [K03885; EC 1.6.5.9]
* cyoE (i14_0520): protoheme IX farnesyltransferase [K02257; EC 2.5.1.141]
* cyoD (i14_0521): cytochrome o ubiquinol oxidase subunit IV [K02300]
* cyoC (i14_0522): cytochrome o ubiquinol oxidase subunit III [K02299]
* cyoB (i14_0523): cytochrome o ubiquinol oxidase subunit I [K02298; EC 7.1.1.3]
* cyoA (i14_0524): cytochrome o ubiquinol oxidase subunit II [K02297; EC 7.1.1.3]
* cydA (i14_0781): cytochrome D ubiquinol oxidase subunit I [K00425; EC 7.1.1.7]
* appC (i14_1023): cytochrome bd-II oxidase subunit I [K00425; EC 7.1.1.7]
* cydB (i14_0782): cytochrome D ubiquinol oxidase subunit II [K00426; EC 7.1.1.7]
* appB (i14_1024): cytochrome bd-II oxidase subunit II [K00426; EC 7.1.1.7]
* i14_0783: hypothetical protein [K00424; EC 7.1.1.7]
* atpA (i14_4252): F0F1 ATP synthase subunit alpha [K02111; EC 7.1.2.2, 7.2.2.1]
* atpD (i14_4250): F0F1 ATP synthase subunit beta [K02112; EC 7.1.2.2, 7.2.2.1]
* atpG (i14_4251): F0F1 ATP synthase subunit gamma [K02115]
* atpH (i14_4253): F0F1 ATP synthase subunit delta [K02113]
* atpC (i14_4249): F0F1 ATP synthase subunit epsilon [K02114]
* atpB (i14_4257): F0F1 ATP synthase subunit A [K02108]
* atpF (i14_4255): F0F1 ATP synthase subunit B [K02109]
* atpE (i14_4256): F0F1 ATP synthase subunit C [K02110]
* ppa (i14_4826): inorganic pyrophosphatase [K01507; EC 3.6.1.1]
* ppk (i14_2815): polyphosphate kinase [K00937; EC 2.7.4.1]

Compounds on the reference map, across all species
H2O; ATP; NAD+; NADH; Oxygen; ADP; Orthophosphate; Diphosphate; Succinate; FMN; H+; Fumarate; Ubiquinol; Ubiquinone; Cytochrome c; Triphosphate

Modules complete in this genome
* Fumarate reductase, prokaryotes (M00150)
* Cytochrome bd ubiquinol oxidase (M00153)
* NADH:quinone oxidoreductase, prokaryotes (M00144)
* Succinate dehydrogenase, prokaryotes (M00149)
* Cytochrome o ubiquinol oxidase (M00417)
* F-type ATPase, prokaryotes and chloroplasts (M00157)
